A KEGG organism pathway
Organism: Serratia sp. Tan611 (Prokaryotes > Bacteria > Enterobacteria > Serratia)
Projected from a reference pathway through KEGG orthologs, so not all of it need apply to this organism.
Only part of this genome's gene assignments is listed here.

[Reactions]
  Phosphatidylcholine => Linoleate. Phosphatidylcholine + H2O <=> 1-Acyl-sn-glycero-3-phosphocholine + Linoleate (R07064, EC 3.1.1.4). Catalysed by phospholipase A1/A2: pldA (TAN611_0152).

The pathway described above: Linoleic acid metabolism - Serratia sp. Tan611
KEGG pathway sert00591
Class: Metabolism > Lipid metabolism
